AGORA 1.03 Enterobacter aerogenes KCTC 2190: NAD metabolism
Organism: Enterobacter aerogenes KCTC 2190
21 reactions and 19 genes.

- L-aspartate(1-) + H2O + O2 -> Hydrogen peroxide + Ammonium + Oxaloacetate in the cytosol. L-aspartate oxidase (EC 1.4.3.16, 1.4.3.2), encoded by g.55.peg.809.
- L-aspartate(1-) + Fumarate -> H+ + Iminoaspartate + Succinate in the cytosol. L-aspartate oxidase (EC 1.5.99), no gene assigned.
- Dihydroxyacetone phosphate + Iminoaspartate -> 2 H2O + phosphate + quinolinate(2-) in the cytosol. quinolinate synthase (EC 2.5.1.72), encoded by 1028307.3.peg.2848.
- 2 H+ + 5-Phospho-alpha-D-ribose 1-diphosphate + quinolinate(2-) -> CO2 + Nicotinate D-ribonucleotide + Diphosphate in the cytosol. Nicotinate-Nucleotide Diphosphorylase (Carboxylating) (EC 2.4.2.19), encoded by 1028307.3.peg.2263.
- ATP + H+ + Nicotinate D-ribonucleotide -> Deamino-NAD+ + Diphosphate in the cytosol. Nicotinate-Nucleotide Adenylyltransferase (EC 2.7.7.1, 2.7.7.18), encoded by 1028307.3.peg.2774.
- ATP + Deamino-NAD+ + Ammonium -> AMP + H+ + NAD+ + Diphosphate in the cytosol. NAD synthase (nh3) (EC 6.3.1.5, 6.3.5.1), encoded by 1028307.3.peg.4294.
- ATP + Deamino-NAD+ + L-glutamine + H2O -> AMP + L-glutamate(1-) + H+ + NAD+ + Diphosphate in the cytosol. NAD Synthase (Glutamine-Hydrolysing) (EC 6.3.5.1), no gene assigned.
- 5,6-Dimethylbenzimidazole + Nicotinate D-ribonucleotide -> N1-(5-Phospho-alpha-D-ribosyl)-5,6-dimethylbenzimidazole + H+ + Nicotinate in the cytosol. Nicotinate-nucleotide dimethylbenzimidazole phosphoribosyltransferase (EC 2.4.2.21), encoded by g.55.peg.4853.
- H+ + Nicotinate + 5-Phospho-alpha-D-ribose 1-diphosphate -> Nicotinate D-ribonucleotide + Diphosphate in the cytosol. NAPRTase (EC 2.4.2.11), encoded by g.55.peg.2271.
- H2O + Nicotinate D-ribonucleotide -> Nicotinate D-ribonucleoside + phosphate in the cytosol. Nicotinate D-Ribonucleotide Phosphohydrolase (EC 3.1.3.-, 3.1.3.5), encoded by g.55.peg.1061 or g.55.peg.1191.
- H+ + Nicotinate + alpha-D-Ribose 1-phosphate <-> Nicotinate D-ribonucleoside + phosphate in the cytosol. nucleotide phosphatase (EC 2.4.2.1), encoded by g.55.peg.1806.
- L-aspartate(1-) + O2 -> Hydrogen peroxide + H+ + Iminoaspartate in the cytosol. L-aspartate oxidase (EC 1.4.3.16), encoded by g.55.peg.809.
- L-aspartate(1-) + FMN -> Reduced FMN + H+ + Iminoaspartate in the cytosol. L-aspartate oxidase, encoded by 1028307.3.peg.185.
- ATP + NAD+ -> ADP + H+ + NADP+ in the cytosol. NAD Kinase (EC 2.7.1.23), encoded by g.55.peg.1215.
- dTTP + NAD+ -> dTDP + H+ + NADP+ in the cytosol. NAD kinase (dTTP) (EC 2.7.1.23), encoded by g.55.peg.1215.
- ATP + H+ + NMN -> NAD+ + Diphosphate in the cytosol. nicotinamide-nucleotide adenylyltransferase (EC 2.7.7.1, 2.7.7.18), encoded by g.55.peg.1366 or g.55.peg.1034.
- ADP + H+ + NMN -> ATP + N-Ribosylnicotinamide in the cytosol. NMN phosphatase, encoded by g.55.peg.1366 or g.55.peg.1128.
- phosphate + N-Ribosylnicotinamide <-> H+ + Nicotinamide + alpha-D-Ribose 1-phosphate in the cytosol. Purine-Nucleoside Phosphorylase (EC 2.4.2, 2.4.2.1), encoded by g.55.peg.1806.
- H2O + Nicotinamide -> Nicotinate + Ammonium in the cytosol. nicotinamidase (EC 3.5.1.19), encoded by g.55.peg.3688.
- NAD+ + NADPH <-> NADH + NADP+ in the cytosol. NAD(P) transhydrogenase (B-specific), encoded by g.55.peg.697 or g.55.peg.2931 or g.55.peg.2143.
- 2 H+ [extracellular space] + NADH [cytosol] + NADP+ [cytosol] -> 2 H+ [cytosol] + NAD+ [cytosol] + NADPH [cytosol]. NAD(P) transhydrogenase (EC 1.6.1.1), encoded by (g.55.peg.2143 and g.55.peg.2931) or g.55.peg.697.

Genes: g.55.peg.809, 1028307.3.peg.185, g.55.peg.1215, 1028307.3.peg.4294, g.55.peg.2271, g.55.peg.1366, g.55.peg.1034, g.55.peg.1128, g.55.peg.3688, 1028307.3.peg.2774, g.55.peg.4853, 1028307.3.peg.2263, g.55.peg.1806, g.55.peg.1061, g.55.peg.1191, 1028307.3.peg.2848, g.55.peg.697, g.55.peg.2931, g.55.peg.2143